platelet (rlecover007/CHEME7700_FinalProject): genome-scale metabolic model of Homo sapiens
File platelet.xml in the GitHub repository rlecover007/CHEME7700_FinalProject.

The model has 1143 reactions, 924 metabolites and 1072 genes. Metabolites by compartment: cytoplasm 465, mitochondrion 162, extracellular 135, lysosome 66, peroxisome 56, endoplasmic_reticulum 40.

Subsystems (reactions, genes):
- Exchange and demand reactions: 153, 0
- Transport, Extracellular: 146, 112
- Nucleotides: 72, 90
- Transport, Mitochondrial: 52, 19
- Carnitine shuttle: 46, 6
- Reactions with no subsystem: 43, 0
- Transport, Peroxisomal: 34, 0
- Heparan sulfate degradation: 27, 6
- Cholesterol Metabolism: 26, 23
- Folate Metabolism: 25, 8
- Tyrosine metabolism: 24, 26
- Fatty acid oxidation: 23, 5
- Valine, Leucine, and Isoleucine Metabolism: 22, 25
- Transport, Lysosomal: 21, 23
- Glycolysis/Gluconeogenesis: 21, 60
- Transport, Endoplasmic Reticular: 21, 1
- Tryptophan metabolism: 20, 27
- Pyruvate Metabolism: 17, 27
- Glycerophospholipid Metabolism: 16, 31
- Fatty acid elongation: 16, 4
- Urea cycle/amino group metabolism: 14, 13
- Inositol Phosphate Metabolism: 14, 47
- Arginine and Proline Metabolism: 13, 9
- Pyrimidine Catabolism: 12, 12
- Citric Acid Cycle: 12, 23
- Pentose Phosphate Pathway: 11, 13
- IMP Biosynthesis: 10, 6
- Bile Acid Biosynthesis: 10, 8
- Eicosanoid Metabolism: 10, 12
- Chondroitin sulfate degradation: 10, 3
- NAD Metabolism: 10, 11
- Heme Biosynthesis: 9, 7
- Glutathione Metabolism: 9, 16
- Fatty acid activation: 9, 8
- Fatty acid oxidation, peroxisome: 9, 4
- Glutamate metabolism: 8, 11
- Purine Catabolism: 8, 5
- Fructose and Mannose Metabolism: 8, 19
- Glyoxylate and Dicarboxylate Metabolism: 8, 22
- Glycine, Serine, and Threonine Metabolism: 7, 10
- Miscellaneous: 7, 24
- Starch and Sucrose Metabolism: 7, 10
- Lysine Metabolism: 6, 7
- Alanine and Aspartate Metabolism: 6, 6
- Phenylalanine metabolism: 6, 9
- Oxidative Phosphorylation: 6, 92
- Pentose and Glucuronate Interconversions: 6, 2
- Vitamin A Metabolism: 6, 9
- beta-Alanine metabolism: 5, 9
- Cysteine Metabolism: 5, 4
- CoA Biosynthesis: 5, 7
- Galactose metabolism: 5, 5
- Hyaluronan Metabolism: 5, 6
- Fatty Acid Metabolism: 4, 5
- ROS Detoxification: 4, 3
- Propanoate Metabolism: 3, 8
- Aminosugar Metabolism: 3, 1
- Salvage Pathway: 3, 2
- Taurine and hypotaurine metabolism: 3, 1
- Thiamine Metabolism: 3, 1
- Methionine Metabolism: 2, 5
- Heme Degradation: 2, 4
- Tetrahydrobiopterin: 2, 2
- Steroid Metabolism: 2, 3
- Triacylglycerol Synthesis: 2, 2
- Pyrimidine Biosynthesis: 2, 1
- CoA Catabolism: 2, 3
- Sphingolipid Metabolism: 2, 1
- CYP Metabolism: 1, 3
- Butanoate Metabolism: 1, 1
- Histidine Metabolism: 1, 2